# Metabolic pathways - Duganella dendranthematis (part 2 of 9)
KEGG pathway dug01100
Organism: Duganella dendranthematis (Prokaryotes > Bacteria > Betaproteobacteria > Duganella)
Derived from the reference map by orthology, which does not show that the pathway is active here.

[Glycolysis (Embden-Meyerhof pathway), glucose => pyruvate (module M00001, complete in this genome)]
(5) Glycerone phosphate <=> D-Glyceraldehyde 3-phosphate. D-Glyceraldehyde 3-phosphate <=> Glycerone phosphate (R01015, EC 5.3.1.1). Catalysed by triosephosphate isomerase (TIM): HH213_01580.
(6) D-Glyceraldehyde 3-phosphate <=> 3-Phospho-D-glyceroyl phosphate. D-Glyceraldehyde 3-phosphate + Orthophosphate + NAD+ <=> 3-Phospho-D-glyceroyl phosphate + NADH + H+ (R01061, EC 1.2.1.12). Catalysed by glyceraldehyde 3-phosphate dehydrogenase (phosphorylating): gap (HH213_17595).
(7) 3-Phospho-D-glyceroyl phosphate <=> 3-Phospho-D-glycerate. ATP + 3-Phospho-D-glycerate <=> ADP + 3-Phospho-D-glyceroyl phosphate (R01512, EC 2.7.2.3). Catalysed by phosphoglycerate kinase: HH213_07745.
(8) 3-Phospho-D-glycerate <=> 2-Phospho-D-glycerate. 2-Phospho-D-glycerate <=> 3-Phospho-D-glycerate (R01518, EC 5.4.2.11). Catalysed by 2,3-bisphosphoglycerate-dependent phosphoglycerate mutase: gpmA (HH213_12390); 2,3-bisphosphoglycerate-dependent phosphoglycerate mutase: HH213_15645.
(9) 2-Phospho-D-glycerate <=> Phosphoenolpyruvate. 2-Phospho-D-glycerate <=> Phosphoenolpyruvate + H2O (R00658, EC 4.2.1.11). Catalysed by enolase 1/2/3: eno (HH213_03710).
(10) Phosphoenolpyruvate <=> Pyruvate. ATP + Pyruvate <=> ADP + Phosphoenolpyruvate (R00200, EC 2.7.1.40). Catalysed by pyruvate kinase: pyk (HH213_07740).

[Cobalamin biosynthesis, cobyrinate a,c-diamide => cobalamin (module M00122, complete in this genome)]
(1) Cob(II)yrinate a,c diamide <=> Adenosyl cobyrinate a,c diamide. 2 ATP + 2 Cob(II)yrinate a,c diamide + [Reduced NADPH---hemoprotein reductase] <=> 2 Triphosphate + 2 Adenosyl cobyrinate a,c diamide + [Oxidized NADPH---hemoprotein reductase] (R12184, EC 2.5.1.17). Catalysed by cob(I)alamin adenosyltransferase: HH213_15905; cob(I)alamin adenosyltransferase: cobO (HH213_14815).
(2) Adenosyl cobyrinate a,c diamide <=> Adenosyl cobyrinate hexaamide. Adenosyl cobyrinate a,c diamide + 4 L-Glutamine + 4 ATP + 4 H2O <=> Adenosyl cobyrinate hexaamide + 4 L-Glutamate + 4 Orthophosphate + 4 ADP (R05225, EC 6.3.5.10). Catalysed by adenosylcobyric acid synthase: HH213_14785.
(3) Adenosyl cobyrinate hexaamide <=> Adenosyl cobinamide. ATP + Adenosyl cobyrinate hexaamide + (R)-1-Aminopropan-2-ol <=> ADP + Orthophosphate + Adenosyl cobinamide (R07302, EC 6.3.1.10). Catalysed by cobalamin biosynthesis protein CobC: HH213_14795; adenosylcobinamide-phosphate synthase: HH213_14800, HH213_18655.
(4) Adenosyl cobinamide <=> Adenosyl cobinamide phosphate. Adenosyl cobinamide + ATP <=> Adenosyl cobinamide phosphate + ADP (R05221, EC 2.7.1.156). Catalysed by adenosylcobinamide kinase / adenosylcobinamide-phosphate guanylyltransferase: cobU (HH213_14805). Alternatively: Adenosyl cobinamide + GTP <=> Adenosyl cobinamide phosphate + GDP (R06558, EC 2.7.1.156). Catalysed by adenosylcobinamide kinase / adenosylcobinamide-phosphate guanylyltransferase: cobU.
- Alternative to steps 3-4: Adenosyl cobyrinate hexaamide <=> Adenosyl cobinamide phosphate. Adenosyl cobyrinate hexaamide + D-1-Aminopropan-2-ol O-phosphate + ATP <=> Adenosyl cobinamide phosphate + ADP + Orthophosphate (R06529, EC 6.3.1.10). Catalysed by cobalamin biosynthesis protein CobC: HH213_14795; adenosylcobinamide-phosphate synthase: HH213_14800, HH213_18655.
(5) Adenosyl cobinamide phosphate <=> Adenosine-GDP-cobinamide. Adenosyl cobinamide phosphate + GTP <=> Adenosine-GDP-cobinamide + Diphosphate (R05222, EC 2.7.7.62). Catalysed by adenosylcobinamide kinase / adenosylcobinamide-phosphate guanylyltransferase: cobU.
(6) New starting compound: Dimethylbenzimidazole <=> N1-(5-Phospho-alpha-D-ribosyl)-5,6-dimethylbenzimidazole. Nicotinate D-ribonucleotide + Dimethylbenzimidazole <=> Nicotinate + N1-(5-Phospho-alpha-D-ribosyl)-5,6-dimethylbenzimidazole + H+ (R04148, EC 2.4.2.21). Catalysed by nicotinate-nucleotide--dimethylbenzimidazole phosphoribosyltransferase: cobT (HH213_14845).
(7) N1-(5-Phospho-alpha-D-ribosyl)-5,6-dimethylbenzimidazole <=> alpha-Ribazole. N1-(5-Phospho-alpha-D-ribosyl)-5,6-dimethylbenzimidazole + H2O <=> alpha-Ribazole + Orthophosphate (R04594, EC 3.1.3.73). Catalysed by alpha-ribazole phosphatase: HH213_14835.
(8) Adenosine-GDP-cobinamide + alpha-Ribazole <=> Cobamide coenzyme. Cobamide coenzyme + GMP <=> Adenosine-GDP-cobinamide + alpha-Ribazole (R05223, EC 2.7.8.26). Catalysed by adenosylcobinamide-GDP ribazoletransferase: HH213_14840.

[Riboflavin biosynthesis, plants and bacteria, GTP => riboflavin/FMN/FAD (module M00125, complete in this genome)]
(1) GTP <=> 2,5-Diamino-6-(5-phospho-D-ribosylamino)pyrimidin-4(3H)-one. GTP + 4 H2O <=> Formate + 2,5-Diamino-6-(5-phospho-D-ribosylamino)pyrimidin-4(3H)-one + 2 Orthophosphate (R00425, EC 3.5.4.25). Catalysed by GTP cyclohydrolase II: ribA (HH213_01395); 3,4-dihydroxy 2-butanone 4-phosphate synthase / GTP cyclohydrolase II: ribB (HH213_20395).
(2) 2,5-Diamino-6-(5-phospho-D-ribosylamino)pyrimidin-4(3H)-one <=> 5-Amino-6-(5'-phosphoribosylamino)uracil. 2,5-Diamino-6-(5-phospho-D-ribosylamino)pyrimidin-4(3H)-one + H2O <=> 5-Amino-6-(5'-phosphoribosylamino)uracil + Ammonia (R03459, EC 3.5.4.26). Catalysed by diaminohydroxyphosphoribosylaminopyrimidine deaminase / 5-amino-6-(5-phosphoribosylamino)uracil reductase: ribD (HH213_20365).
(3) 5-Amino-6-(5'-phosphoribosylamino)uracil <=> 5-Amino-6-(5'-phospho-D-ribitylamino)uracil. 5-Amino-6-(5'-phospho-D-ribitylamino)uracil + NADP+ <=> 5-Amino-6-(5'-phosphoribosylamino)uracil + NADPH + H+ (R03458, EC 1.1.1.193). Catalysed by diaminohydroxyphosphoribosylaminopyrimidine deaminase / 5-amino-6-(5-phosphoribosylamino)uracil reductase: ribD.
(4) 5-Amino-6-(5'-phospho-D-ribitylamino)uracil <=> 5-Amino-6-(1-D-ribitylamino)uracil. 5-Amino-6-(5'-phospho-D-ribitylamino)uracil + H2O <=> 5-Amino-6-(1-D-ribitylamino)uracil + Orthophosphate (R07280, EC 3.1.3.104). Catalysed by FMN hydrolase / 5-amino-6-(5-phospho-D-ribitylamino)uracil phosphatase: HH213_08770.
(5) New starting compound: D-Ribulose 5-phosphate <=> L-3,4-Dihydroxybutan-2-one 4-phosphate. D-Ribulose 5-phosphate <=> L-3,4-Dihydroxybutan-2-one 4-phosphate + Formate (R07281, EC 4.1.99.12). Catalysed by 3,4-dihydroxy 2-butanone 4-phosphate synthase: ribB (HH213_01040); 3,4-dihydroxy 2-butanone 4-phosphate synthase / GTP cyclohydrolase II: ribB.
(6) 5-Amino-6-(1-D-ribitylamino)uracil + L-3,4-Dihydroxybutan-2-one 4-phosphate <=> 6,7-Dimethyl-8-(D-ribityl)lumazine. 5-Amino-6-(1-D-ribitylamino)uracil + L-3,4-Dihydroxybutan-2-one 4-phosphate <=> 6,7-Dimethyl-8-(D-ribityl)lumazine + 2 H2O + Orthophosphate (R04457, EC 2.5.1.78). Catalysed by 6,7-dimethyl-8-ribityllumazine synthase: HH213_20400.
(7) 6,7-Dimethyl-8-(D-ribityl)lumazine <=> Riboflavin. 2 6,7-Dimethyl-8-(D-ribityl)lumazine <=> Riboflavin + 5-Amino-6-(1-D-ribitylamino)uracil (R00066, EC 2.5.1.9). Catalysed by riboflavin synthase: HH213_20370.
(8) Riboflavin <=> FMN. ATP + Riboflavin <=> ADP + FMN (R00549, EC 2.7.1.26). Catalysed by riboflavin kinase / FMN adenylyltransferase: HH213_04555.
(9) FMN <=> FAD. ATP + FMN <=> Diphosphate + FAD (R00161, EC 2.7.7.2). Catalysed by riboflavin kinase / FMN adenylyltransferase: HH213_04555.

[Gluconeogenesis, oxaloacetate => fructose-6P (module M00003, complete in this genome)]
(1) Oxaloacetate <=> Phosphoenolpyruvate. GTP + Oxaloacetate <=> GDP + Phosphoenolpyruvate + CO2 (R00431, EC 4.1.1.32). Catalysed by phosphoenolpyruvate carboxykinase (GTP): HH213_10045. Alternatively: ITP + Oxaloacetate <=> IDP + Phosphoenolpyruvate + CO2 (R00726, EC 4.1.1.32). Catalysed by phosphoenolpyruvate carboxykinase (GTP): HH213_10045.
(2) Phosphoenolpyruvate <=> 2-Phospho-D-glycerate. Reaction R00658 (eno), as in step 9 of module M00001.
(3) 2-Phospho-D-glycerate <=> 3-Phospho-D-glycerate. Reaction R01518 (gpmA, HH213_15645), as in step 8 of module M00001.
(4) 3-Phospho-D-glycerate <=> 3-Phospho-D-glyceroyl phosphate. Reaction R01512 (HH213_07745), as in step 7 of module M00001.
(5) 3-Phospho-D-glyceroyl phosphate <=> D-Glyceraldehyde 3-phosphate. Reaction R01061 (gap), as in step 6 of module M00001.
(6) D-Glyceraldehyde 3-phosphate <=> Glycerone phosphate. Reaction R01015 (HH213_01580), as in step 5 of module M00001.
(7) Glycerone phosphate + D-Glyceraldehyde 3-phosphate <=> D-Fructose 1,6-bisphosphate. Reaction R01068 (HH213_07735), as in step 4 of module M00001.
(8) D-Fructose 1,6-bisphosphate <=> D-Fructose 6-phosphate. D-Fructose 1,6-bisphosphate + H2O <=> D-Fructose 6-phosphate + Orthophosphate (R00762, EC 3.1.3.11). Catalysed by fructose-1,6-bisphosphatase I: HH213_05605.

[Ubiquinone biosynthesis, prokaryotes, chorismate (+ polyprenyl-PP) => ubiquinol (module M00117, complete in this genome)]
(1) Chorismate <=> 4-Hydroxybenzoate. 4-Hydroxybenzoate + Pyruvate <=> Chorismate (R01302, EC 4.1.3.40). Catalysed by chorismate lyase: HH213_06680.
(2) 4-Hydroxybenzoate + all-trans-Polyprenyl diphosphate <=> 4-Hydroxy-3-polyprenylbenzoate. all-trans-Polyprenyl diphosphate + 4-Hydroxybenzoate <=> 4-Hydroxy-3-polyprenylbenzoate + Diphosphate (R05000, EC 2.5.1.39). Catalysed by 4-hydroxybenzoate polyprenyltransferase: ubiA (HH213_15960).
(3) 4-Hydroxy-3-polyprenylbenzoate <=> 2-Polyprenylphenol. 2-Polyprenylphenol + CO2 <=> 4-Hydroxy-3-polyprenylbenzoate (R04985, EC 4.1.1.98). Catalysed by 4-hydroxy-3-polyprenylbenzoate decarboxylase: ubiD (HH213_20420); flavin prenyltransferase: HH213_10455.
(4) 2-Polyprenylphenol <=> 2-Polyprenyl-6-hydroxyphenol. 2-Polyprenylphenol + NADPH + H+ + Oxygen <=> 2-Polyprenyl-6-hydroxyphenol + NADP+ + H2O (R08768, EC 1.14.13.240). Catalysed by 2-polyprenylphenol 6-hydroxylase: HH213_14590.
(5) 2-Polyprenyl-6-hydroxyphenol <=> 2-Polyprenyl-6-methoxyphenol. 2-Polyprenyl-6-hydroxyphenol + S-Adenosyl-L-methionine <=> 2-Polyprenyl-6-methoxyphenol + S-Adenosyl-L-homocysteine (R08769, EC 2.1.1.222). Catalysed by 2-polyprenyl-6-hydroxyphenyl methylase / 3-demethylubiquinone-9 3-methyltransferase: ubiG (HH213_18990).
(6) 2-Polyprenyl-6-methoxyphenol <=> 2-Methoxy-6-all-trans-polyprenyl-1,4-benzoquinol. 2-Polyprenyl-6-methoxyphenol + Oxygen <=> 2-Methoxy-6-all-trans-polyprenyl-1,4-benzoquinol + H2O (R12658, EC 1.14.13.-). Catalysed by 2-octaprenyl-6-methoxyphenol hydroxylase: HH213_08820.
(7) 2-Methoxy-6-all-trans-polyprenyl-1,4-benzoquinol <=> 5-Methoxy-2-methyl-3-(all-trans-polyprenyl)benzene-1,4-diol. S-Adenosyl-L-methionine + 2-Methoxy-6-all-trans-polyprenyl-1,4-benzoquinol <=> S-Adenosyl-L-homocysteine + 5-Methoxy-2-methyl-3-(all-trans-polyprenyl)benzene-1,4-diol (R09737, EC 2.1.1.201). Catalysed by demethylmenaquinone methyltransferase / 2-methoxy-6-polyprenyl-1,4-benzoquinol methylase: ubiE (HH213_13730).
(8) 5-Methoxy-2-methyl-3-(all-trans-polyprenyl)benzene-1,4-diol <=> 3-Demethylubiquinol. 5-Methoxy-2-methyl-3-(all-trans-polyprenyl)benzene-1,4-diol + Reduced acceptor + Oxygen <=> 3-Demethylubiquinol + Acceptor + H2O (R12067, EC 1.14.99.60). Catalysed by 3-demethoxyubiquinol 3-hydroxylase: coq7 (HH213_15485).
(9) 3-Demethylubiquinol <=> Ubiquinol. S-Adenosyl-L-methionine + 3-Demethylubiquinol <=> S-Adenosyl-L-homocysteine + Ubiquinol (R12657, EC 2.1.1.64). Catalysed by 2-polyprenyl-6-hydroxyphenyl methylase / 3-demethylubiquinone-9 3-methyltransferase: ubiG.

[Methylcitrate cycle (module M00982, complete in this genome)]
(1) Oxaloacetate + Propanoyl-CoA <=> 2-Methylcitrate. 2-Methylcitrate + CoA <=> Propanoyl-CoA + Oxaloacetate + H2O (R00931, EC 2.3.3.5). Catalysed by 2-methylcitrate synthase: prpC.
(2) 2-Methylcitrate <=> 2-Methyl-trans-aconitate. 2-Methylcitrate <=> 2-Methyl-trans-aconitate + H2O (R11263, EC 4.2.1.117). Catalysed by 2-methylcitrate dehydratase (2-methyl-trans-aconitate forming): acnD (HH213_19655).
(3) 2-Methyl-trans-aconitate <=> (Z)-But-2-ene-1,2,3-tricarboxylate (R11264, EC 5.3.3.-). Catalysed by 2-methylaconitate isomerase: prpF (HH213_19660).
(4) (Z)-But-2-ene-1,2,3-tricarboxylate <=> (2S,3R)-3-Hydroxybutane-1,2,3-tricarboxylate. (2S,3R)-3-Hydroxybutane-1,2,3-tricarboxylate <=> (Z)-But-2-ene-1,2,3-tricarboxylate + H2O (R04425, EC 4.2.1.99). Catalysed by aconitate hydratase 2 / 2-methylisocitrate dehydratase: HH213_26720; aconitate hydratase A / 2-methylisocitrate dehydratase: acnA.
(5) (2S,3R)-3-Hydroxybutane-1,2,3-tricarboxylate <=> Succinate. (2S,3R)-3-Hydroxybutane-1,2,3-tricarboxylate <=> Pyruvate + Succinate (R00409, EC 4.1.3.30). Catalysed by isocitrate/methylisocitrate lyase: HH213_05720; methylisocitrate lyase: prpB (HH213_19645).
(6) Succinate <=> Fumarate. Reaction R02164 (HH213_02565, HH213_02560, sdhC, sdhD, HH213_29330), as in step 8 of module M00009.
(7) Fumarate <=> (S)-Malate. Reaction R01082 (HH213_18075, fumC), as in step 9 of module M00009.
(8) (S)-Malate <=> Oxaloacetate. Reaction R00342 (HH213_02585), as in step 10 of module M00009. Alternatively: Reaction R00361 (mqo), as in step 10 of module M00009.

[Deoxyribonucleotide biosynthesis, ADP/GDP/CDP/UDP => dATP/dGTP/dCTP/dUTP (module M00053, complete in this genome)]
(1) ADP <=> dADP. dADP + Thioredoxin disulfide + H2O <=> Thioredoxin + ADP (R02017, EC 1.17.4.1). Catalysed by ribonucleoside-diphosphate reductase alpha chain: HH213_06760; ribonucleoside-diphosphate reductase beta chain: HH213_06755.
(2) dADP <=> dATP. ATP + dADP <=> ADP + dATP (R01137, EC 2.7.4.6). Catalysed by nucleoside-diphosphate kinase: ndk (HH213_02400).
(3) New starting compound: GDP <=> dGDP. dGDP + Thioredoxin disulfide + H2O <=> GDP + Thioredoxin (R02019, EC 1.17.4.1). Catalysed by ribonucleoside-diphosphate reductase alpha chain: HH213_06760; ribonucleoside-diphosphate reductase beta chain: HH213_06755.
(4) dGDP <=> dGTP. ATP + dGDP <=> ADP + dGTP (R01857, EC 2.7.4.6). Catalysed by nucleoside-diphosphate kinase: ndk.
(5) New starting compound: CDP <=> dCDP. dCDP + Thioredoxin disulfide + H2O <=> Thioredoxin + CDP (R02024, EC 1.17.4.1). Catalysed by ribonucleoside-diphosphate reductase alpha chain: HH213_06760; ribonucleoside-diphosphate reductase beta chain: HH213_06755.
(6) dCDP <=> dCTP. ATP + dCDP <=> ADP + dCTP (R02326, EC 2.7.4.6). Catalysed by nucleoside-diphosphate kinase: ndk.
(7) New starting compound: UDP <=> dUDP. dUDP + Thioredoxin disulfide + H2O <=> Thioredoxin + UDP (R02018, EC 1.17.4.1). Catalysed by ribonucleoside-diphosphate reductase alpha chain: HH213_06760; ribonucleoside-diphosphate reductase beta chain: HH213_06755.
(8) dUDP <=> dUTP. ATP + dUDP <=> ADP + dUTP (R02331, EC 2.7.4.6). Catalysed by nucleoside-diphosphate kinase: ndk.

[Ubiquinone biosynthesis, O2-independent, prokaryotes, chorismate (+ polyprenyl-PP) => ubiquinol (module M00989, complete in this genome)]
(1) Chorismate <=> 4-Hydroxybenzoate. Reaction R01302 (HH213_06680), as in step 1 of module M00117.
(2) 4-Hydroxybenzoate + all-trans-Polyprenyl diphosphate <=> 4-Hydroxy-3-polyprenylbenzoate. Reaction R05000 (ubiA), as in step 2 of module M00117.
(3) 4-Hydroxy-3-polyprenylbenzoate <=> 2-Polyprenylphenol. Reaction R04985 (ubiD, HH213_10455), as in step 3 of module M00117.
(4) 2-Polyprenylphenol <=> 2-Polyprenyl-6-hydroxyphenol. 2-Polyprenylphenol + Prephenate + Acceptor <=> 2-Polyprenyl-6-hydroxyphenol + Phenylpyruvate + CO2 + Reduced acceptor (R13439, EC 1.97.1.15). Catalysed by 2-(all-trans-polyprenyl)phenol 6-hydroxylase (prephenate) UbiU: HH213_29700; 2-(all-trans-polyprenyl)phenol 6-hydroxylase (prephenate) UbiV: HH213_29695.
(5) 2-Polyprenyl-6-hydroxyphenol <=> 2-Polyprenyl-6-methoxyphenol. Reaction R08769 (ubiG), as in step 5 of module M00117.
(6) 2-Polyprenyl-6-methoxyphenol <=> 2-Methoxy-6-all-trans-polyprenyl-1,4-benzoquinol. 2-Polyprenyl-6-methoxyphenol + Prephenate + Acceptor <=> 2-Methoxy-6-all-trans-polyprenyl-1,4-benzoquinol + Phenylpyruvate + CO2 + Reduced acceptor (R13440, EC 1.97.1.15). Catalysed by 2-(all-trans-polyprenyl)phenol 6-hydroxylase (prephenate) UbiU: HH213_29700; 2-(all-trans-polyprenyl)phenol 6-hydroxylase (prephenate) UbiV: HH213_29695.
(7) 2-Methoxy-6-all-trans-polyprenyl-1,4-benzoquinol <=> 5-Methoxy-2-methyl-3-(all-trans-polyprenyl)benzene-1,4-diol. Reaction R09737 (ubiE), as in step 7 of module M00117.
(8) 5-Methoxy-2-methyl-3-(all-trans-polyprenyl)benzene-1,4-diol <=> 3-Demethylubiquinol. 5-Methoxy-2-methyl-3-(all-trans-polyprenyl)benzene-1,4-diol + Prephenate + Acceptor <=> 3-Demethylubiquinol + Phenylpyruvate + CO2 + Reduced acceptor (R13441, EC 1.97.1.15). Catalysed by 2-(all-trans-polyprenyl)phenol 6-hydroxylase (prephenate) UbiU: HH213_29700; 2-(all-trans-polyprenyl)phenol 6-hydroxylase (prephenate) UbiV: HH213_29695.
(9) 3-Demethylubiquinol <=> Ubiquinol. Reaction R12657 (ubiG), as in step 9 of module M00117.

[PreQ1 biosynthesis, GTP => 7-Aminomethyl-7-deazaguanine (module M00988, complete in this genome)]
(1) GTP <=> Formamidopyrimidine nucleoside triphosphate. Reaction R00428 (folE, HH213_26915), as in step 1 of module M00126.
(2) Formamidopyrimidine nucleoside triphosphate <=> 2,5-Diaminopyrimidine nucleoside triphosphate. Reaction R05046 (folE, HH213_26915), as in step 2 of module M00126.
(3) 2,5-Diaminopyrimidine nucleoside triphosphate <=> 2,5-Diamino-6-(5'-triphosphoryl-3',4'-trihydroxy-2'-oxopentyl)-amino-4-oxopyrimidine. Reaction R05048 (folE, HH213_26915), as in step 3 of module M00126.
(4) 2,5-Diamino-6-(5'-triphosphoryl-3',4'-trihydroxy-2'-oxopentyl)-amino-4-oxopyrimidine <=> 7,8-Dihydroneopterin 3'-triphosphate. Reaction R04639 (folE, HH213_26915), as in step 4 of module M00126.
(5) 7,8-Dihydroneopterin 3'-triphosphate <=> 6-Carboxy-5,6,7,8-tetrahydropterin. 7,8-Dihydroneopterin 3'-triphosphate + H2O <=> 6-Carboxy-5,6,7,8-tetrahydropterin + Acetaldehyde + Triphosphate (R09959, EC 4.1.2.50). Catalysed by 6-pyruvoyltetrahydropterin/6-carboxytetrahydropterin synthase: queD (HH213_25790).
(6) 6-Carboxy-5,6,7,8-tetrahydropterin <=> 7-Carboxy-7-carbaguanine. 6-Carboxy-5,6,7,8-tetrahydropterin <=> 7-Carboxy-7-carbaguanine + Ammonia (R10002, EC 4.3.99.3). Catalysed by 7-carboxy-7-deazaguanine synthase: queE (HH213_25785).
(7) 7-Carboxy-7-carbaguanine <=> 7-Cyano-7-carbaguanine. 2 ATP + Ammonia + 7-Carboxy-7-carbaguanine <=> 2 AMP + 2 Diphosphate + 7-Cyano-7-carbaguanine (R09978, EC 6.3.4.20). Catalysed by 7-cyano-7-deazaguanine synthase: queC (HH213_14005).
(8) 7-Cyano-7-carbaguanine <=> 7-Aminomethyl-7-carbaguanine. 7-Aminomethyl-7-carbaguanine + 2 NADP+ <=> 7-Cyano-7-carbaguanine + 2 NADPH + 2 H+ (R07605, EC 1.7.1.13). Catalysed by 7-cyano-7-deazaguanine reductase: queF (HH213_13660).

[Shikimate pathway, phosphoenolpyruvate + erythrose-4P => chorismate (module M00022, complete in this genome)]
(1) Phosphoenolpyruvate + D-Erythrose 4-phosphate <=> 2-Dehydro-3-deoxy-D-arabino-heptonate 7-phosphate. Phosphoenolpyruvate + D-Erythrose 4-phosphate + H2O <=> 2-Dehydro-3-deoxy-D-arabino-heptonate 7-phosphate + Orthophosphate (R01826, EC 2.5.1.54). Catalysed by 3-deoxy-7-phosphoheptulonate synthase: HH213_06150, aroG (HH213_17640).
(2) 2-Dehydro-3-deoxy-D-arabino-heptonate 7-phosphate <=> 3-Dehydroquinate. 2-Dehydro-3-deoxy-D-arabino-heptonate 7-phosphate <=> 3-Dehydroquinate + Orthophosphate (R03083, EC 4.2.3.4). Catalysed by shikimate kinase / 3-dehydroquinate synthase: aroB (HH213_13460).
(3) 3-Dehydroquinate <=> 3-Dehydroshikimate. 3-Dehydroquinate <=> 3-Dehydroshikimate + H2O (R03084, EC 4.2.1.10). Catalysed by 3-dehydroquinate dehydratase II: aroQ (HH213_06705).
(4) 3-Dehydroshikimate <=> Shikimate. Shikimate + NADP+ <=> 3-Dehydroshikimate + NADPH + H+ (R02413, EC 1.1.1.25). Catalysed by shikimate dehydrogenase: aroE (HH213_06660).
(5) Shikimate <=> Shikimate 3-phosphate. ATP + Shikimate <=> ADP + Shikimate 3-phosphate (R02412, EC 2.7.1.71). Catalysed by shikimate kinase / 3-dehydroquinate synthase: aroB.
(6) Shikimate 3-phosphate <=> 5-O-(1-Carboxyvinyl)-3-phosphoshikimate. Phosphoenolpyruvate + Shikimate 3-phosphate <=> Orthophosphate + 5-O-(1-Carboxyvinyl)-3-phosphoshikimate (R03460, EC 2.5.1.19). Catalysed by 3-phosphoshikimate 1-carboxyvinyltransferase: aroA (HH213_19025).
(7) 5-O-(1-Carboxyvinyl)-3-phosphoshikimate <=> Chorismate. 5-O-(1-Carboxyvinyl)-3-phosphoshikimate <=> Chorismate + Orthophosphate (R01714, EC 4.2.3.5). Catalysed by chorismate synthase: aroC (HH213_24660).

[UDP-MurNAc biosynthesis, Fru-6P => UDP-MurNAc (module M00995, complete in this genome)]
(1) D-Fructose 6-phosphate <=> D-Glucosamine 6-phosphate. L-Glutamine + D-Fructose 6-phosphate <=> L-Glutamate + D-Glucosamine 6-phosphate (R00768, EC 2.6.1.16). Catalysed by glutamine---fructose-6-phosphate transaminase (isomerizing): glmS (HH213_11190), HH213_18750.
(2) D-Glucosamine 6-phosphate <=> alpha-D-Glucosamine 1-phosphate. alpha-D-Glucosamine 1-phosphate <=> D-Glucosamine 6-phosphate (R02060, EC 5.4.2.10). Catalysed by phosphoglucosamine mutase: glmM (HH213_22090).
(3) alpha-D-Glucosamine 1-phosphate <=> N-Acetyl-alpha-D-glucosamine 1-phosphate. Acetyl-CoA + alpha-D-Glucosamine 1-phosphate <=> CoA + N-Acetyl-alpha-D-glucosamine 1-phosphate (R05332, EC 2.3.1.157). Catalysed by bifunctional UDP-N-acetylglucosamine pyrophosphorylase / glucosamine-1-phosphate N-acetyltransferase: glmU (HH213_11210).
(4) N-Acetyl-alpha-D-glucosamine 1-phosphate <=> UDP-N-acetyl-alpha-D-glucosamine. UTP + N-Acetyl-alpha-D-glucosamine 1-phosphate <=> Diphosphate + UDP-N-acetyl-alpha-D-glucosamine (R00416, EC 2.7.7.23). Catalysed by bifunctional UDP-N-acetylglucosamine pyrophosphorylase / glucosamine-1-phosphate N-acetyltransferase: glmU.
(5) UDP-N-acetyl-alpha-D-glucosamine <=> UDP-N-acetyl-3-(1-carboxyvinyl)-D-glucosamine. Phosphoenolpyruvate + UDP-N-acetyl-alpha-D-glucosamine <=> UDP-N-acetyl-3-(1-carboxyvinyl)-D-glucosamine + Orthophosphate (R00660, EC 2.5.1.7). Catalysed by UDP-N-acetylglucosamine 1-carboxyvinyltransferase: murA (HH213_10355).
(6) UDP-N-acetyl-3-(1-carboxyvinyl)-D-glucosamine <=> UDP-N-acetylmuramate. UDP-N-acetylmuramate + NAD+ <=> UDP-N-acetyl-3-(1-carboxyvinyl)-D-glucosamine + NADH + H+ (R03191, EC 1.3.1.98). Catalysed by UDP-N-acetylmuramate dehydrogenase: murB (HH213_19880). Alternatively: UDP-N-acetylmuramate + NADP+ <=> UDP-N-acetyl-3-(1-carboxyvinyl)-D-glucosamine + NADPH + H+ (R03192, EC 1.3.1.98). Catalysed by UDP-N-acetylmuramate dehydrogenase: murB.

[Tryptophan biosynthesis, chorismate => tryptophan (module M00023, complete in this genome)]
(1) Chorismate <=> Anthranilate. Chorismate + Ammonia <=> Anthranilate + Pyruvate + H2O (R00985, EC 4.1.3.27). Catalysed by anthranilate synthase component I: HH213_14645; anthranilate synthase component II: HH213_14640. Alternatively: Chorismate + L-Glutamine <=> Anthranilate + Pyruvate + L-Glutamate (R00986, EC 4.1.3.27). Catalysed by anthranilate synthase component I: HH213_14645; anthranilate synthase component II: HH213_14640.
(2) Anthranilate <=> N-(5-Phospho-D-ribosyl)anthranilate. N-(5-Phospho-D-ribosyl)anthranilate + Diphosphate <=> Anthranilate + 5-Phospho-alpha-D-ribose 1-diphosphate (R01073, EC 2.4.2.18). Catalysed by anthranilate phosphoribosyltransferase: trpD (HH213_14635).
(3) N-(5-Phospho-D-ribosyl)anthranilate <=> 1-(2-Carboxyphenylamino)-1-deoxy-D-ribulose 5-phosphate (R03509, EC 5.3.1.24). Catalysed by phosphoribosylanthranilate isomerase: HH213_03185.
(4) 1-(2-Carboxyphenylamino)-1-deoxy-D-ribulose 5-phosphate <=> Indoleglycerol phosphate. 1-(2-Carboxyphenylamino)-1-deoxy-D-ribulose 5-phosphate <=> Indoleglycerol phosphate + CO2 + H2O (R03508, EC 4.1.1.48). Catalysed by indole-3-glycerol phosphate synthase: trpC (HH213_14625).
(5) Indoleglycerol phosphate <=> L-Tryptophan. L-Serine + Indoleglycerol phosphate <=> L-Tryptophan + D-Glyceraldehyde 3-phosphate + H2O (R02722, EC 4.2.1.20). Catalysed by tryptophan synthase alpha chain: HH213_03175; tryptophan synthase beta chain: trpB (HH213_03180).

[Pyrimidine degradation, uracil => beta-alanine, thymine => 3-aminoisobutanoate (module M00046, complete in this genome)]
(1) Uracil <=> 5,6-Dihydrouracil. 5,6-Dihydrouracil + NAD+ <=> Uracil + NADH + H+ (R00977, EC 1.3.1.1). Catalysed by dihydropyrimidine dehydrogenase (NAD+) subunit PreT: HH213_16805; dihydropyrimidine dehydrogenase (NAD+) subunit PreA: preA (HH213_16810).
(2) 5,6-Dihydrouracil <=> 3-Ureidopropionate. 5,6-Dihydrouracil + H2O <=> 3-Ureidopropionate (R02269, EC 3.5.2.2). Catalysed by dihydropyrimidinase: hydA (HH213_16820).
(3) 3-Ureidopropionate <=> beta-Alanine. 3-Ureidopropionate + H2O <=> beta-Alanine + CO2 + Ammonia (R00905, EC 3.5.1.6). Catalysed by beta-ureidopropionase / N-carbamoyl-L-amino-acid hydrolase: HH213_16825, HH213_16845.
(4) New starting compound: Thymine <=> (R)-5,6-Dihydrothymine. (R)-5,6-Dihydrothymine + NAD+ <=> Thymine + NADH + H+ (R11026, EC 1.3.1.1). Catalysed by dihydropyrimidine dehydrogenase (NAD+) subunit PreT: HH213_16805; dihydropyrimidine dehydrogenase (NAD+) subunit PreA: preA.
(5) (R)-5,6-Dihydrothymine <=> (R)-3-Ureidoisobutyrate. (R)-5,6-Dihydrothymine + H2O <=> (R)-3-Ureidoisobutyrate (R03055, EC 3.5.2.2). Catalysed by dihydropyrimidinase: hydA.
(6) (R)-3-Ureidoisobutyrate <=> (R)-3-Amino-2-methylpropanoate. (R)-3-Ureidoisobutyrate + H2O <=> (R)-3-Amino-2-methylpropanoate + CO2 + Ammonia (R04666, EC 3.5.1.6). Catalysed by beta-ureidopropionase / N-carbamoyl-L-amino-acid hydrolase: HH213_16825, HH213_16845.

[Glyoxylate cycle (module M00012, complete in this genome)]
(1) Acetyl-CoA + Oxaloacetate <=> Citrate. Reaction R00351 (gltA, HH213_21830, prpC), as in step 1 of module M00009.
(2) Citrate <=> cis-Aconitate. Reaction R01325 (acnA, HH213_26720), as in step 2 of module M00009.
(3) cis-Aconitate <=> Isocitrate. Reaction R01900 (acnA, HH213_26720), as in step 2 of module M00009.
(4) Isocitrate <=> Glyoxylate. Isocitrate <=> Succinate + Glyoxylate (R00479, EC 4.1.3.1). Catalysed by isocitrate/methylisocitrate lyase: HH213_05720.
(5) Acetyl-CoA + Glyoxylate <=> (S)-Malate. (S)-Malate + CoA <=> Acetyl-CoA + H2O + Glyoxylate (R00472, EC 2.3.3.9). Catalysed by malate synthase: HH213_24720.
(6) (S)-Malate <=> Oxaloacetate. Reaction R00342 (HH213_02585), as in step 10 of module M00009.

[Threonine biosynthesis, aspartate => homoserine => threonine (module M00018, complete in this genome)]
(1) L-Aspartate <=> 4-Phospho-L-aspartate. ATP + L-Aspartate <=> ADP + 4-Phospho-L-aspartate (R00480, EC 2.7.2.4). Catalysed by aspartate kinase: HH213_22425.
(2) 4-Phospho-L-aspartate <=> L-Aspartate 4-semialdehyde. L-Aspartate 4-semialdehyde + Orthophosphate + NADP+ <=> 4-Phospho-L-aspartate + NADPH + H+ (R02291, EC 1.2.1.11). Catalysed by aspartate-semialdehyde dehydrogenase: asd (HH213_03200).
(3) L-Aspartate 4-semialdehyde <=> L-Homoserine. L-Homoserine + NAD+ <=> L-Aspartate 4-semialdehyde + NADH + H+ (R01773, EC 1.1.1.3). Catalysed by homoserine dehydrogenase: HH213_02910. Alternatively: L-Homoserine + NADP+ <=> L-Aspartate 4-semialdehyde + NADPH + H+ (R01775, EC 1.1.1.3). Catalysed by homoserine dehydrogenase: HH213_02910.
(4) L-Homoserine <=> O-Phospho-L-homoserine. ATP + L-Homoserine <=> ADP + O-Phospho-L-homoserine (R01771, EC 2.7.1.39). Catalysed by homoserine kinase type II: HH213_15825.
(5) O-Phospho-L-homoserine <=> L-Threonine. O-Phospho-L-homoserine + H2O <=> L-Threonine + Orthophosphate (R01466, EC 4.2.3.1). Catalysed by threonine synthase: HH213_25105.

[Pyrimidine deoxyribonucleotide biosynthesis, UDP => dTTP (module M00938, complete in this genome)]
(1) UDP <=> dUDP. Reaction R02018 (HH213_06760, HH213_06755), as in step 7 of module M00053.
(2) dUDP <=> dUTP. Reaction R02331 (ndk), as in step 8 of module M00053.
(3) dUTP <=> dUMP. dUTP + H2O <=> dUMP + Diphosphate (R02100, EC 3.6.1.23). Catalysed by dUTP diphosphatase: dut (HH213_04575).
(4) dUMP <=> dTMP. dUMP + 5,10-Methylenetetrahydrofolate <=> Dihydrofolate + dTMP (R02101, EC 2.1.1.45). Catalysed by thymidylate synthase: HH213_24585.
(5) dTMP <=> dTDP. ATP + dTMP <=> ADP + dTDP (R02094, EC 2.7.4.9). Catalysed by dTMP kinase: HH213_25465.
(6) dTDP <=> dTTP. ATP + dTDP <=> ADP + dTTP (R02093, EC 2.7.4.6). Catalysed by nucleoside-diphosphate kinase: ndk.

[Adenine ribonucleotide degradation, AMP => Urate (module M00958, complete in this genome)]
(1) AMP <=> IMP. Reaction R00181. No gene is listed for this step.
(2) IMP <=> Inosine. IMP + H2O <=> Inosine + Orthophosphate (R01126, EC 3.1.3.5). Catalysed by 5'-nucleotidase: HH213_16610, HH213_24305; 5'/3'-nucleotidase: surE (HH213_02445).
(3) From the substrate of step 1: AMP <=> Adenosine. AMP + H2O <=> Adenosine + Orthophosphate (R00183, EC 3.1.3.5). Catalysed by 5'-nucleotidase: HH213_16610, HH213_24305; 5'/3'-nucleotidase: surE.
(4) Adenosine <=> Inosine. Adenosine + H2O <=> Inosine + Ammonia (R01560, EC 3.5.4.4). Catalysed by adenosine deaminase: HH213_16600; purine-nucleoside/S-methyl-5'-thioadenosine phosphorylase / adenosine deaminase: pgeF (HH213_24145).
(5) Inosine <=> Hypoxanthine. Inosine + Orthophosphate <=> Hypoxanthine + alpha-D-Ribose 1-phosphate (R01863, EC 2.4.2.1). Catalysed by purine-nucleoside phosphorylase: xapA (HH213_16720); purine-nucleoside/S-methyl-5'-thioadenosine phosphorylase / adenosine deaminase: pgeF; purine/pyrimidine-nucleoside phosphorylase: HH213_19890.
(6) Hypoxanthine <=> Xanthine. Hypoxanthine + NAD+ + H2O <=> Xanthine + NADH + H+ (R01768, EC 1.17.1.4). Catalysed by xanthine dehydrogenase YagR molybdenum-binding subunit: HH213_07105, HH213_20555, HH213_25995, HH213_26475; xanthine dehydrogenase YagS FAD-binding subunit: HH213_07110, HH213_20550, HH213_25985, HH213_26480; xanthine dehydrogenase small subunit: xdhA (HH213_16580); xanthine dehydrogenase large subunit: xdhB (HH213_16585); xanthine dehydrogenase YagT iron-sulfur-binding subunit: HH213_07115, paoA (HH213_20545), paoA (HH213_25980), HH213_26485.
